One subsystem of SRR9220395.asm1 (Gibbons-Lab/2021_microbiome_course_data), a genome-scale metabolic model of an organism or community that the file does not name: 103 reactions and 77 genes.
The model file names no subsystems; reactions are grouped by the subsystem or pathway that their identifiers have in BiGG, VMH, KEGG or MetaCyc, so a group may be only a fragment of its pathway.

reaction | equation | compartment | EC | gene rule | PMID
P-aminobenzoyl-glutamate hydrolase | 4-aminobenzoyl-glutamate + H2O <=> 4-Aminobenzoate + L-Glutamate | cytosol | - | k141_29_44 and k141_61_3 | -
Dihydrofolate synthase | ATP + Dihydropteroate + L-Glutamate => ADP + 7,8-Dihydrofolate + H+ + Phosphate | cytosol | 6.3.2.12, 6.3.2.17 | k141_103_2 | -
Dihydrofolate reductase | 7,8-Dihydrofolate + H+ + Nicotinamide adenine dinucleotide phosphate - reduced <=> Nicotinamide adenine dinucleotide phosphate + 5,6,7,8-Tetrahydrofolate | cytosol | 1.5.1.3 | k141_159_10 or k141_16_15 or k141_203_63 or k141_203_64 | -
Glutamyl-tRNA synthetase | ATP + L-Glutamate + TRNA (Glu) => AMP + L-Glutamyl-tRNA(Glu) + Diphosphate | cytosol | 6.1.1.17, 6.1.1.24 | k141_117_6 | -
Glutamyl-tRNA reductase | L-Glutamyl-tRNA(Glu) + H+ + Nicotinamide adenine dinucleotide phosphate - reduced => L-Glutamate 1-semialdehyde + Nicotinamide adenine dinucleotide phosphate + TRNA (Glu) | cytosol | 1.2.1.70 | - | -
Glutamate-1-semialdehyde aminotransferase | L-Glutamate 1-semialdehyde <=> 5-Amino-4-oxopentanoate | cytosol | 5.4.3.8 | - | -
Porphobilinogen synthase | 2 5-Amino-4-oxopentanoate => 2 H2O + H+ + Porphobilinogen | cytosol | 4.2.1.24 | - | -
GSEALD | L-Glutamate 1-semialdehyde + H2O + Nicotinamide adenine dinucleotide phosphate => L-Glutamate + 2 H+ + Nicotinamide adenine dinucleotide phosphate - reduced | cytosol | - | - | -
Pyridoxal 5-phosphate synthase | Glyceraldehyde 3-phosphate + L-Glutamine + D-Ribulose 5-phosphate <=> L-Glutamate + 3 H2O + H+ + Phosphate + Pyridoxal 5'-phosphate | cytosol | 4.3.3.6 | - | -
D-alanine transaminase | D-Alanine + Pyridoxal 5'-phosphate => Pyridoxamine 5'-phosphate + Pyruvate | cytosol | - | k141_166_58 | -
Hypothetical enyme | H2O + Pyridoxamine 5'-phosphate => Phosphate + Pyridoxamine | cytosol | 3.1.3.74 | k141_199_47 | -
Pyridoxamine kinase | ATP + Pyridoxamine => ADP + H+ + Pyridoxamine 5'-phosphate | cytosol | 2.7.1.35 | k141_203_137 | -
Pyridoxamine 5'-phosphate oxidase | H2O + O2 + Pyridoxamine 5'-phosphate => Hydrogen peroxide + Ammonium + Pyridoxal 5'-phosphate | cytosol | 1.4.3.5 | - | -
Alanine transaminase | L-Alanine + Pyridoxal 5'-phosphate => Pyridoxamine 5'-phosphate + Pyruvate | cytosol | - | k141_166_58 | -
1-deoxy-D-xylulose 5-phosphate synthase | Glyceraldehyde 3-phosphate + H+ + Pyruvate => CO2 + 1-deoxy-D-xylulose 5-phosphate | cytosol | 2.2.1.7 | k141_126_69 | -
1-deoxy-D-xylulose reductoisomerase | 1-deoxy-D-xylulose 5-phosphate + H+ + Nicotinamide adenine dinucleotide phosphate - reduced => 2-C-methyl-D-erythritol 4-phosphate + Nicotinamide adenine dinucleotide phosphate | cytosol | 1.1.1.267 | - | -
Thiazole phosphate synthesis | ATP + L-Cysteine + 1-deoxy-D-xylulose 5-phosphate + L-Tyrosine => 4-Hydroxy-benzyl alcohol + 4-Methyl-5-(2-phosphoethyl)-thiazole + L-Alanine + AMP + CO2 + H2O + H+ + Diphosphate | cytosol | - | k141_166_20 or k141_166_79 or (k141_100_14 and k141_38_14) or (k141_166_20 and k141_38_14) | -
Thiamine-phosphate diphosphorylase | 2-Methyl-4-amino-5-hydroxymethylpyrimidine diphosphate + 4-Methyl-5-(2-phosphoethyl)-thiazole + H+ => Diphosphate + Thiamin monophosphate | cytosol | 2.5.1.3 | k141_203_137 | -
Pyridoxal 5-phosphate phosphatase | H2O + Pyridoxal 5'-phosphate => Phosphate + Pyridoxal | cytosol | 3.1.3.74 | k141_135_5 or k141_197_78 or k141_199_47 or k141_232_48 or k141_83_3 | -
Pyridoxal kinase | ATP + Pyridoxal => ADP + H+ + Pyridoxal 5'-phosphate | cytosol | 2.7.1.35 | k141_203_137 | -
4-Hydroxy-L-threonine kinase | 4-Hydroxy-L-threonine + ATP => ADP + H+ + O-Phospho-4-hydroxy-L-threonine | cytosol | 2.7.1 | k141_8_30 | -
4-amino-4-deoxychorismate synthase | Chorismate + L-Glutamine => 4-amino-4-deoxychorismate + L-Glutamate | cytosol | 2.6.1.85 | k141_176_22 or k141_176_23 or k141_50_4 or (k141_176_22 and k141_176_23) | -
4-aminobenzoate synthase | 4-amino-4-deoxychorismate => 4-Aminobenzoate + H+ + Pyruvate | cytosol | 4.1.3.38 | k141_176_22 or k141_56_1 | -
S-adenosylmethione:2-demethylmenaquinone methyltransferase | 2-Demethylmenaquinone 8 + S-Adenosyl-L-methionine => S-Adenosyl-L-homocysteine + H+ + Menaquinone 8 | cytosol | - | - | -
L-aspartate oxidase | L-Aspartate + Menaquinone 8 => H+ + Iminoaspartate + Menaquinol 8 | cytosol | - | k141_199_39 | -
Quinolinate synthase | Dihydroxyacetone phosphate + Iminoaspartate => 2 H2O + Phosphate + Quinolinate | cytosol | 2.5.1.72 | k141_199_41 | -
Nicotinate-nucleotide diphosphorylase (carboxylating) | 2 H+ + 5-Phospho-alpha-D-ribose 1-diphosphate + Quinolinate => CO2 + Nicotinate D-ribonucleotide + Diphosphate | cytosol | 2.4.2.19 | k141_199_40 | -
5-amino-6-(5-phosphoribosylamino)uracil reductase | 5-Amino-6-(5'-phosphoribosylamino)uracil + H+ + Nicotinamide adenine dinucleotide phosphate - reduced => 5-Amino-6-(5'-phosphoribitylamino)uracil + Nicotinamide adenine dinucleotide phosphate | cytosol | 1.1.1.193 | k141_199_44 | -
Pyrimidine phosphatase | 5-Amino-6-(5'-phosphoribitylamino)uracil + H2O => 4-(1-D-Ribitylamino)-5-aminouracil + Phosphate | cytosol | 3.1.3.-, 3.1.3.104 | k141_197_78 | -
Riboflavin synthase | 4-(1-D-Ribitylamino)-5-aminouracil + 3,4-dihydroxy-2-butanone 4-phosphate => 6,7-Dimethyl-8-(1-D-ribityl)lumazine + 2 H2O + Phosphate | cytosol | 2.5.1.78, 2.5.1.9 | - | -
Riboflavin synthase | 2 6,7-Dimethyl-8-(1-D-ribityl)lumazine => 4-(1-D-Ribitylamino)-5-aminouracil + Riboflavin C17H20N4O6 | cytosol | 2.5.1.9 | - | -
Flavin reductase | H+ + Nicotinamide adenine dinucleotide phosphate - reduced + Riboflavin C17H20N4O6 => Nicotinamide adenine dinucleotide phosphate + Reduced riboflavin | cytosol | 1.5.1.30, 1.5.1.41 | k141_62_3 | -
Riboflavin kinase | ATP + Riboflavin C17H20N4O6 => ADP + FMN C17H19N4O9P + H+ | cytosol | 2.7.1.26 | k141_16_16 | -
FMN adenylyltransferase | ATP + FMN C17H19N4O9P + H+ => Flavin adenine dinucleotide oxidized + Diphosphate | cytosol | 2.7.7.2 | k141_16_16 | -
FMN reductase | FMN C17H19N4O9P + H+ + Nicotinamide adenine dinucleotide - reduced => Reduced FMN + Nicotinamide adenine dinucleotide | cytosol | 1.5.1.-, 1.5.1.36, 1.5.1.39, 1.5.1.41, 1.5.1.42 | k141_176_8 | -
Aspartate 1-decarboxylase | L-Aspartate + H+ => Beta-Alanine + CO2 | cytosol | 4.1.1.11, 4.1.1.15 | k141_109_50 | -
Pantothenate synthase | Beta-Alanine + ATP + (R)-Pantoate => AMP + H+ + (R)-Pantothenate + Diphosphate | cytosol | 6.3.2.1 | k141_203_78 | -
Pantothenate kinase | ATP + (R)-Pantothenate => D-4'-Phosphopantothenate + ADP + H+ | cytosol | 2.7.1.33 | k141_24_26 | -
Phosphopantothenate-cysteine ligase | D-4'-Phosphopantothenate + CTP + L-Cysteine => N-((R)-4-Phosphopantothenoyl)-L-cysteine + CMP + H+ + Diphosphate | cytosol | 6.3.2.5 | k141_135_22 | -
Phosphopantothenoylcysteine decarboxylase | N-((R)-4-Phosphopantothenoyl)-L-cysteine + H+ => CO2 + Pantetheine 4'-phosphate | cytosol | 4.1.1.36 | k141_135_22 | -
Pantetheine-phosphate adenylyltransferase | ATP + H+ + Pantetheine 4'-phosphate => Dephospho-CoA + Diphosphate | cytosol | 2.7.7.3 | k141_50_37 | -
Dephospho-CoA kinase | ATP + Dephospho-CoA => ADP + Coenzyme A + H+ | cytosol | 2.7.1.24 | k141_141_49 | -
L-aspartate oxidase | L-Aspartate + Ubiquinone-8 => H+ + Iminoaspartate + Ubiquinol-8 | cytosol | - | k141_199_39 | -
L-aspartate oxidase | L-Aspartate + Fumarate => H+ + Iminoaspartate + Succinate | cytosol | 1.5.99 | k141_199_38 or k141_199_39 | -
L-aspartate oxidase | L-Aspartate + O2 => Hydrogen peroxide + H+ + Iminoaspartate | cytosol | 1.4.3.16 | k141_199_39 | -
4-(cytidine 5'-diphospho)-2-C-methyl-D-erythritol kinase | 4-(cytidine 5'-diphospho)-2-C-methyl-D-erythritol + ATP => 2-phospho-4-(cytidine 5'-diphospho)-2-C-methyl-D-erythritol + ADP + H+ | cytosol | 2.7.1.148 | k141_8_30 | -
2-C-methyl-D-erythritol 2,4-cyclodiphosphate synthase | 2-phospho-4-(cytidine 5'-diphospho)-2-C-methyl-D-erythritol => 2-C-methyl-D-erythritol 2,4-cyclodiphosphate + CMP | cytosol | 4.6.1.12 | - | -
3,4-Dihydroxy-2-butanone-4-phosphate synthase | D-Ribulose 5-phosphate => 3,4-dihydroxy-2-butanone 4-phosphate + Formate | cytosol | 4.1.99.12 | - | -
1-hydroxy-2-methyl-2-(E)-butenyl 4-diphosphate reductase (dmpp) | 1-hydroxy-2-methyl-2-(E)-butenyl 4-diphosphate + H+ + Nicotinamide adenine dinucleotide - reduced => Dimethylallyl diphosphate + H2O + Nicotinamide adenine dinucleotide | cytosol | 1.17.1.2 | k141_203_77 | -
Dimethylallyltranstransferase | Dimethylallyl diphosphate + Isopentenyl diphosphate => Geranyl diphosphate + Diphosphate | cytosol | 2.5.1.1 | k141_111_19 or k141_185_23 | -
Geranyltranstransferase | Geranyl diphosphate + Isopentenyl diphosphate => Farnesyl diphosphate + Diphosphate | cytosol | 2.5.1.10 | k141_111_19 or k141_16_28 or k141_185_23 | -
Octaprenyl pyrophosphate synthase | Farnesyl diphosphate + 5 Isopentenyl diphosphate => All-trans-Octaprenyl diphosphate + 5 Diphosphate | cytosol | 2.5.1.90 | k141_111_19 | -
1,4-dihydroxy-2-naphthoate octaprenyltransferase | 1,4-Dihydroxy-2-naphthoate + H+ + All-trans-Octaprenyl diphosphate => 2-Demethylmenaquinol 8 + CO2 + Diphosphate | cytosol | 2.5.1.74 | k141_109_68 | -
Hydroxybenzoate octaprenyltransferase | 4-Hydroxybenzoate + All-trans-Octaprenyl diphosphate => 3-Octaprenyl-4-hydroxybenzoate + Diphosphate | cytosol | 2.5.1.39 | - | -
Octaprenyl-hydroxybenzoate decarboxylase | 3-Octaprenyl-4-hydroxybenzoate + H+ => 2-Octaprenylphenol + CO2 | cytosol | 4.1.1.98 | k141_109_68 | -
2-Octaprenylphenol hydroxylase | 2-Octaprenylphenol + 0.5 O2 => 2-Octaprenyl-6-hydroxyphenol | cytosol | - | k141_71_12 | -
Undecaprenyl diphosphate synthase | Farnesyl diphosphate + 8 Isopentenyl diphosphate + H+ => 8 Diphosphate + Undecaprenyl diphosphate | cytosol | 2.5.1.31 | k141_16_28 or (k141_111_19 and k141_16_28) | -
Isopentenyl-diphosphate D-isomerase | Isopentenyl diphosphate <=> Dimethylallyl diphosphate | cytosol | 5.3.3.2 | k141_109_19 | -
Erythrose 4-phosphate dehydrogenase | D-Erythrose 4-phosphate + H2O + Nicotinamide adenine dinucleotide <=> 4-Phospho-D-erythronate + 2 H+ + Nicotinamide adenine dinucleotide - reduced | cytosol | 1.2.1.72 | k141_124_44 | -
GDP diphosphokinase | ATP + GDP => AMP + H+ + Guanosine 3',5'-bis(diphosphate) | cytosol | 2.7.6.5 | k141_161_28 or k141_197_38 | -
Guanosine-3',5'-bis(diphosphate) 3'-diphosphatase | H2O + Guanosine 3',5'-bis(diphosphate) => GDP + Diphosphate | cytosol | 3.1.7.2 | k141_161_28 or k141_197_38 | -
Glutathione oxidoreductase | Oxidized glutathione + H+ + Nicotinamide adenine dinucleotide phosphate - reduced <=> 2 Reduced glutathione + Nicotinamide adenine dinucleotide phosphate | cytosol | 1.8.1.7 | k141_173_5 or k141_203_16 | -
Glutathione hydralase (periplasmic) | Reduced glutathione + H2O => Cys Gly + L-Glutamate | periplasm | 3.4.19.13 | - | -
GTP cyclohydrolase I | GTP + H2O => 2-Amino-4-hydroxy-6-(erythro-1,2,3-trihydroxypropyl)dihydropteridine triphosphate + Formate + H+ | cytosol | 3.5.4.16 | - | -
Dihydroneopterin triphosphate pyrophosphatase | 2-Amino-4-hydroxy-6-(erythro-1,2,3-trihydroxypropyl)dihydropteridine triphosphate + H2O => Dihydroneopterin monophosphate + H+ + Diphosphate | cytosol | 3.6.1.67 | k141_14_20 or k141_166_12 or k141_203_80 or k141_30_1 | -
Dihydroneopterin monophosphate dephosphorylase | Dihydroneopterin monophosphate + H2O => Dihydroneopterin + Phosphate | cytosol | 3.6.1.- | k141_14_20 or k141_203_80 or k141_30_1 | -
GTP diphosphokinase | ATP + GTP => AMP + Guanosine 3'-diphosphate 5'-triphosphate + H+ | cytosol | 2.7.6.5 | k141_161_28 or k141_197_38 | -
Guanosine 3'-diphosphate 5'-triphosphate 3'-diphosphatase | Guanosine 3'-diphosphate 5'-triphosphate + H2O => GTP + Diphosphate | cytosol | 3.1.7.2 | k141_161_28 | -
Hydroxymethylpyrimidine kinase (ATP) | 4-Amino-5-hydroxymethyl-2-methylpyrimidine + ATP => 4-Amino-2-methyl-5-phosphomethylpyrimidine + ADP + H+ | cytosol | 2.7.1.49 | k141_126_3 or k141_203_137 | -
Phosphomethylpyrimidine kinase | 4-Amino-2-methyl-5-phosphomethylpyrimidine + ATP => 2-Methyl-4-amino-5-hydroxymethylpyrimidine diphosphate + ADP | cytosol | 2.7.4.7 | k141_124_33 or k141_126_3 or k141_203_137 | -
2-Methyl-4-amino-5-hydroxymethylpyrimidine diphosphatase | 2-Methyl-4-amino-5-hydroxymethylpyrimidine diphosphate + H2O => 4-Amino-2-methyl-5-phosphomethylpyrimidine + H+ + Phosphate | cytosol | - | k141_197_78 or k141_232_48 or k141_83_3 | -
Isochorismate synthase | Chorismate <=> Isochorismate | cytosol | 5.4.4.2 | - | -
Isochorismatase | H2O + Isochorismate => 2,3-Dihydro-2,3-dihydroxybenzoate + Pyruvate | cytosol | 3.3.2.1 | - | -
2,3-dihydro-2,3-dihydroxybenzoate dehydrogenase | 2,3-Dihydro-2,3-dihydroxybenzoate + Nicotinamide adenine dinucleotide <=> 2,3-Dihydroxybenzoate + H+ + Nicotinamide adenine dinucleotide - reduced | cytosol | 1.3.1.28 | k141_122_43 or k141_232_66 | -
1-hydroxy-2-methyl-2-(E)-butenyl 4-diphosphate reductase (ipdp) | 1-hydroxy-2-methyl-2-(E)-butenyl 4-diphosphate + H+ + Nicotinamide adenine dinucleotide - reduced => H2O + Isopentenyl diphosphate + Nicotinamide adenine dinucleotide | cytosol | 1.17.1.2 | k141_203_77 | -
Lipoate-ATP adenylate transferase | ATP + Lipoate + H+ => Lipoyl-AMP + Diphosphate | cytosol | 2.7.7.63, 6.3.1.20 | k141_203_55 | -
Lipoyl-adenylate protein ligase | Lipoyl-AMP => AMP + Lipoate (protein bound) | cytosol | - | k141_185_47 or k141_203_55 | -
L threonine kinase | ATP + L-Threonine => ADP + H+ + L-Threonine O-3-phosphate | cytosol | 2.7.1.177 | k141_8_10 | -
L threonine phosphate decarboxylase | H+ + L-Threonine O-3-phosphate => D-1-Aminopropan-2-ol O-phosphate + CO2 | cytosol | 4.1.1.81 | k141_166_65 | -
3-methyl-2-oxobutanoate hydroxymethyltransferase | 3-Methyl-2-oxobutanoate + H2O + 5,10-Methylenetetrahydrofolate => 2-Dehydropantoate + 5,6,7,8-Tetrahydrofolate | cytosol | 2.1.2.11 | - | -
2-dehydropantoate 2-reductase | 2-Dehydropantoate + H+ + Nicotinamide adenine dinucleotide phosphate - reduced => Nicotinamide adenine dinucleotide phosphate + (R)-Pantoate | cytosol | 1.1.1.169 | k141_29_49 | -
NAD diphosphatase | H2O + Nicotinamide adenine dinucleotide => AMP + 2 H+ + NMN | cytosol | 3.6.1.22, 3.6.1.9 | k141_140_20 | -
Nicotinamide-nucleotide adenylyltransferase | ATP + H+ + NMN => Nicotinamide adenine dinucleotide + Diphosphate | cytosol | 2.7.7.1, 2.7.7.18 | k141_122_30 | -
NMN nucleosidase | H2O + NMN => H+ + Nicotinamide + Alpha-D-Ribose 5-phosphate | cytosol | 3.2.2.14 | k141_124_53 | -
Nicotinamidase | H2O + Nicotinamide => Nicotinate + Ammonium | cytosol | 3.5.1.19 | k141_166_15 or k141_197_35 | -
Nicotinic acid mononucleotide pyrophosphorylase | ATP + H2O + Nicotinate + 5-Phospho-alpha-D-ribose 1-diphosphate => ADP + Nicotinate D-ribonucleotide + Phosphate + Diphosphate | cytosol | 6.3.4.21 | k141_30_9 | -
NAD kinase | ATP + Nicotinamide adenine dinucleotide => ADP + H+ + Nicotinamide adenine dinucleotide phosphate | cytosol | 2.7.1.23 | k141_197_39 | -
NAD nucleosidase | H2O + Nicotinamide adenine dinucleotide => ADPribose + H+ + Nicotinamide | cytosol | 3.2.2.5, 3.2.2.6, 3.5.1.- | - | -
NAD synthase (nh3) | ATP + Deamino-NAD+ + Ammonium => AMP + H+ + Nicotinamide adenine dinucleotide + Diphosphate | cytosol | 6.3.1.5, 6.3.5.1 | k141_30_10 | -
PNCDC | H+ + N-Pantothenoylcysteine => CO2 + Pantetheine | cytosol | 4.1.1.30 | k141_24_26 | -
O-succinylbenzoate-CoA synthase | 2-Succinyl-6-hydroxy-2,4-cyclohexadiene-1-carboxylate => H2O + O-Succinylbenzoate | cytosol | 4.2.1.113 | - | -
O-succinylbenzoate-CoA ligase | ATP + Coenzyme A + O-Succinylbenzoate => AMP + Diphosphate + O-Succinylbenzoyl-CoA | cytosol | 6.2.1.26 | k141_185_54 | -
Naphthoate synthase | O-Succinylbenzoyl-CoA => Coenzyme A + 1,4-Dihydroxy-2-naphthoate | cytosol | 4.1.3.36 | - | -
Thiamin pyrophosphatase | H2O + Thiamine diphosphate => H+ + Phosphate + Thiamin monophosphate | cytosol | 3.6.1.-, 3.6.1.15 | k141_199_47 or k141_93_23 | -
Uroporphyrinogen-III synthase | Hydroxymethylbilane => H2O + Uroporphyrinogen III | cytosol | 4.2.1.75 | - | -
Uroporphyrinogen decarboxylase (uroporphyrinogen III) | 4 H+ + Uroporphyrinogen III => 4 CO2 + Coproporphyrinogen III | cytosol | 4.1.1.37 | - | -
Coproporphyrinogen oxidase (O2 required) | Coproporphyrinogen III + 2 H+ + O2 => 2 CO2 + 2 H2O + Protoporphyrinogen IX | cytosol | 1.3.3.3 | k141_79_11 | -
Protoporphyrinogen oxidase (aerobic) | 1.5 O2 + Protoporphyrinogen IX => 3 H2O + Protoporphyrin | cytosol | 1.3.3.4 | k141_166_56 | -
Ferrochelatase | Fe2+ + Protoporphyrin => 2 H+ + Protoheme | cytosol | 4.99.1.1 | - | -
Oxygen Independent coproporphyrinogen-III oxidase | 2 S-Adenosyl-L-methionine + Coproporphyrinogen III => 2 CO2 + 2 5'-Deoxyadenosine + 2 L-Methionine + Protoporphyrinogen IX | cytosol | 1.3.98.3, 1.3.99.22 | k141_79_11 | -
5'-deoxyadenosine nuclosidase | 5'-Deoxyadenosine + H2O => 5'-deoxyribose + Adenine | cytosol | - | k141_166_14 | -
Pyridoxine 5-phosphate phosphatase | H2O + Pyridoxine 5'-phosphate => Phosphate + Pyridoxine | cytosol | 3.1.3.74 | k141_135_5 or k141_199_47 | -
Pyridoxine kinase | ATP + Pyridoxine => ADP + H+ + Pyridoxine 5'-phosphate | cytosol | 2.7.1.35 | k141_203_137 | -

Genes: k141_197_78, k141_232_48, k141_83_3, k141_29_44, k141_61_3, k141_8_30, k141_166_14, k141_176_22, k141_56_1, k141_176_23, k141_50_4, k141_166_58, k141_199_44, k141_109_50, k141_199_39, k141_199_38, k141_79_11, k141_122_43, k141_232_66, k141_159_10, k141_16_15, k141_203_63, k141_203_64, k141_103_2, k141_109_68, k141_111_19, k141_185_23, k141_203_77, k141_14_20, k141_203_80, k141_30_1, k141_166_12, k141_141_49, k141_29_49, k141_126_69, k141_124_44, k141_62_3, k141_16_16, k141_176_8, k141_161_28, k141_197_38, k141_117_6, k141_16_28, k141_173_5, k141_203_16, k141_126_3, k141_203_137, k141_199_47, k141_109_19, k141_185_47, k141_203_55, k141_8_10, k141_140_20, k141_197_39, k141_30_10, k141_30_9, k141_122_30, k141_124_53, k141_166_15, k141_197_35, k141_199_40, k141_71_12, k141_203_78, k141_135_5, k141_124_33, k141_24_26, k141_135_22, k141_166_56, k141_50_37, k141_199_41, k141_185_54, k141_93_23, k141_166_65, k141_166_20, k141_166_79, k141_100_14, k141_38_14

Subsystem: Cofactor and Prosthetic Group Biosynthesis